One subsystem of SRR9220043.asm1 (Gibbons-Lab/2021_microbiome_course_data), a genome-scale metabolic model of an organism or community that the file does not name: 7 reactions and 13 genes.
The model file names no subsystems; reactions are grouped by the subsystem or pathway that their identifiers have in BiGG, VMH, KEGG or MetaCyc, so a group may be only a fragment of its pathway.

1. UDP N acetylglucosamine diphosphorylase, EC 2.7.7.23
   N-Acetyl-D-glucosamine 1-phosphate + H+ + UTP <=> Diphosphate + UDP-N-acetyl-D-galactosamine  (cytosol)
   Genes: k141_7_13
   MetaNetX MNXR105047

2. Glutamine synthetase, EC 6.3.1.2
   ATP + L-Glutamate + Ammonium => ADP + L-Glutamine + H+ + Phosphate  (cytosol)
   Genes: k141_11_155 or k141_12_162
   Rhea 16169, 16170; KEGG R00253; MetaNetX MNXR100024

3. Glutaminase, EC 1.4.1.13, 1.4.7.1, 3.5.1.2, 3.5.1.38, 4.3.3.6, 6.3.4.2, 6.3.5.2, 6.3.5.4, 6.3.5.5
   L-Glutamine + H2O => L-Glutamate + Ammonium  (cytosol)
   Genes: k141_14_248 or k141_14_249 or k141_14_7 or k141_14_79 or (k141_26_70 and k141_26_71)
   Rhea 15889, 15890; KEGG R00256; MetaNetX MNXR100030

4. Glutamate dehydrogenase  NAD, EC 1.4.1.2, 1.4.1.3, 1.4.1.4
   L-Glutamate + H2O + Nicotinamide adenine dinucleotide <=> 2-Oxoglutarate + H+ + Nicotinamide adenine dinucleotide - reduced + Ammonium  (cytosol)
   Genes: k141_17_15
   Rhea 15133, 15134; KEGG R00243; MetaNetX MNXR100085

5. Glutamate dehydrogenase (NADP), EC 1.4.1.13, 1.4.1.3, 1.4.1.4
   L-Glutamate + H2O + Nicotinamide adenine dinucleotide phosphate <=> 2-Oxoglutarate + H+ + Nicotinamide adenine dinucleotide phosphate - reduced + Ammonium  (cytosol)
   Genes: k141_17_15 or (k141_14_8 and k141_19_5)
   Rhea 11612, 11613; KEGG R00248; MetaNetX MNXR100086

6. Glutamate synthase  NADH2, EC 1.4.1.14
   2-Oxoglutarate + L-Glutamine + H+ + Nicotinamide adenine dinucleotide - reduced => 2 L-Glutamate + Nicotinamide adenine dinucleotide  (cytosol)
   Genes: k141_14_7 or k141_14_8 or k141_4_19 or (k141_14_7 and k141_14_8)
   Rhea 13753, 13754; KEGG R00093; MetaNetX MNXR100289

7. Glutamate synthase (NADPH), EC 1.4.1.13
   2-Oxoglutarate + L-Glutamine + H+ + Nicotinamide adenine dinucleotide phosphate - reduced => 2 L-Glutamate + Nicotinamide adenine dinucleotide phosphate  (cytosol)
   Genes: k141_14_7 or k141_14_8 or k141_4_19 or (k141_14_7 and k141_14_8) or (k141_14_8 and k141_19_5)
   Rhea 15501, 15502; KEGG R00114; MetaNetX MNXR100291

Genes: k141_11_155, k141_12_162, k141_17_15, k141_14_8, k141_19_5, k141_14_248, k141_14_249, k141_14_7, k141_14_79, k141_26_70, k141_26_71, k141_4_19, k141_7_13

Subsystem: Glutamate metabolism